One subsystem of SRR9221904.asm1 (Gibbons-Lab/2021_microbiome_course_data), a genome-scale metabolic model of an organism or community that the file does not name: 3 reactions and 1 gene.
The model file names no subsystems; reactions are grouped by the subsystem or pathway that their identifiers have in BiGG, VMH, KEGG or MetaCyc, so a group may be only a fragment of its pathway.

reaction | equation | compartment | EC | gene rule | PMID
Cellulose synthase  UDP forming | H2O [cytosol] + 4 UDPglucose [cytosol] -> Cellulose (n=4 repeating units) [periplasm] + 4 H+ [cytosol] + 4 UDP [cytosol] | several | - | - | -
Endo 1 4 D glucanase cellolose | Cellulose (n=4 repeating units) + H2O -> 2 Cellobiose | periplasm | - | - | -
Beta glucosidase  periplasmic | Cellobiose + H2O -> 2 D-Glucose | periplasm | - | k79_101_146 | -

Subsystem: Cell Envelope Biosynthesis, Cellulose Metabolism